One subsystem of Path2Models BMID000000142560, a genome-scale metabolic model of Bifidobacterium animalis subsp. lactis B420: 1 reaction and 2 genes.
The model assigns no subsystems; reactions are grouped by the KEGG pathway of their KEGG reaction, so a group may be only a fragment of its pathway. Arrows are two-way because the pipeline did not curate directions.

1. Acetyl-CoA:carbon-dioxide ligase (ADP-forming), EC 6.4.1.2
   H(+) + malonyl-CoA(5-) + ADP + phosphate ⇌ acetyl-CoA(4-) + ATP + bicarbonate  (intracellular)
   Genes: W7Y_0139 or W7Y_0316

Subsystem: Tetracycline biosynthesis